A KEGG organism pathway
Organism: Apodemus sylvaticus (European woodmouse) (Eukaryotes > Animals > Mammals > Rodents) (part 3 of 13)
Derived from the reference map by orthology, which does not show that the pathway is active here.

Reaction sequence 18 (genes listed for only part of it)
1) Heparan sulfate <=> (GlcA)2 (GlcN)1 (GlcNAc)1 (LIdoA)1 (S)4. Heparan sulfate + H2O <=> Heparan sulfate + G13034 (R07811, EC 3.2.1.166, 3.2.1.-). Catalysed by heparanase: Hpse (127695911); heparanase 2: Hpse2 (127685190).
2) (GlcA)2 (GlcN)1 (GlcNAc)1 (LIdoA)1 (S)4 <=> (GlcA)2 (GlcN)1 (GlcNAc)1 (LIdoA)1 (S)3. G13034 + H2O <=> G13035 + Sulfate (R07812, EC 3.1.6.13). Catalysed by iduronate 2-sulfatase: Ids (127674985).
3) (GlcA)2 (GlcN)1 (GlcNAc)1 (LIdoA)1 (S)3 <=> (GlcA)2 (GlcN)1 (GlcNAc)1 (S)3. G13035 + H2O <=> G13036 + L-Iduronic acid (R07813, EC 3.2.1.76). Catalysed by L-iduronidase: Idua (127696024).
4) (GlcA)2 (GlcN)1 (GlcNAc)1 (S)3 <=> (GlcA)2 (GlcN)1 (GlcNAc)1 (S)2. G13036 + H2O <=> G13037 + Sulfate (R07814, EC 3.10.1.1). Catalysed by N-sulfoglucosamine sulfohydrolase: Sgsh (127693389).
5) (GlcA)2 (GlcN)1 (GlcNAc)1 (S)2 <=> (GlcA)2 (GlcNAc)2 (S)2. Acetyl-CoA + G13037 <=> CoA + G13038 (R07815, EC 2.3.1.78). Catalysed by heparan-alpha-glucosaminide N-acetyltransferase: Hgsnat (127668603).
6) (GlcA)2 (GlcNAc)2 (S)2 <=> (GlcA)2 (GlcNAc)1 (S)2. G13038 + H2O <=> G13039 + N-Acetyl-D-glucosamine (R07816, EC 3.2.1.50). Catalysed by alpha-N-acetylglucosaminidase: Naglu (127694755).
7) (GlcA)2 (GlcNAc)1 (S)2 <=> (GlcA)2 (GlcNAc)1 (S)1. Reaction R07817. No gene is listed for this step.
8) (GlcA)2 (GlcNAc)1 (S)1 <=> (GlcA)1 (GlcNAc)1 (S)1. G13040 + H2O <=> G09660 + D-Glucuronate (R07818, EC 3.2.1.31). Catalysed by beta-glucuronidase: Gusb.
9) (GlcA)1 (GlcNAc)1 (S)1 <=> (GlcA)1 (GlcNAc)1. G09660 + H2O <=> G02632 + Sulfate (R07819, EC 3.1.6.14). Catalysed by N-acetylglucosamine-6-sulfatase: Gns (127671309).

Reaction sequence 19
1) (6Z,9Z,12Z,15Z,18Z,21Z)-Tetracosahexaenoyl-CoA => (2E,6Z,9Z,12Z,15Z,18Z,21Z)-Tetracosaheptaenoyl-CoA. (6Z,9Z,12Z,15Z,18Z,21Z)-Tetracosahexaenoyl-CoA + Oxygen <=> (2E,6Z,9Z,12Z,15Z,18Z,21Z)-Tetracosaheptaenoyl-CoA + Hydrogen peroxide (R07934, EC 1.3.3.6). Catalysed by acyl-CoA oxidase: Acox1, Acox3.
2) (2E,6Z,9Z,12Z,15Z,18Z,21Z)-Tetracosaheptaenoyl-CoA => (3R,6Z,9Z,12Z,15Z,18Z,21Z)-3-Hydroxytetracosahexaenoyl-CoA. (3R,6Z,9Z,12Z,15Z,18Z,21Z)-3-Hydroxytetracosahexaenoyl-CoA <=> (2E,6Z,9Z,12Z,15Z,18Z,21Z)-Tetracosaheptaenoyl-CoA + H2O (R07935, EC 4.2.1.119). Catalysed by (3R)-3-hydroxyacyl-CoA dehydrogenase / 3a,7a,12a-trihydroxy-5b-cholest-24-enoyl-CoA hydratase / enoyl-CoA hydratase 2: Hsd17b4 (127663834).
3) (3R,6Z,9Z,12Z,15Z,18Z,21Z)-3-Hydroxytetracosahexaenoyl-CoA => (6Z,9Z,12Z,15Z,18Z,21Z)-3-Oxotetracosahexaenoyl-CoA. (3R,6Z,9Z,12Z,15Z,18Z,21Z)-3-Hydroxytetracosahexaenoyl-CoA + NAD+ <=> (6Z,9Z,12Z,15Z,18Z,21Z)-3-Oxotetracosahexaenoyl-CoA + NADH + H+ (R07936, EC 1.1.1.-). Catalysed by (3R)-3-hydroxyacyl-CoA dehydrogenase / 3a,7a,12a-trihydroxy-5b-cholest-24-enoyl-CoA hydratase / enoyl-CoA hydratase 2: Hsd17b4.
4) (6Z,9Z,12Z,15Z,18Z,21Z)-3-Oxotetracosahexaenoyl-CoA => (4Z,7Z,10Z,13Z,16Z,19Z)-Docosahexaenoyl-CoA. (4Z,7Z,10Z,13Z,16Z,19Z)-Docosahexaenoyl-CoA + Acetyl-CoA <=> CoA + (6Z,9Z,12Z,15Z,18Z,21Z)-3-Oxotetracosahexaenoyl-CoA (R07937, EC 2.3.1.16, 2.3.1.176). Catalysed by acetyl-CoA acyltransferase 1: 127688409; sterol carrier protein 2: Scp2 (127681054).
5) New starting compound: (6Z,9Z,12Z,15Z,18Z)-Tetracosapentaenoyl-CoA => (2E,6Z,9Z,12Z,15Z,18Z)-Tetracosahexaenoyl-CoA. (6Z,9Z,12Z,15Z,18Z)-Tetracosapentaenoyl-CoA + Oxygen <=> (2E,6Z,9Z,12Z,15Z,18Z)-Tetracosahexaenoyl-CoA + Hydrogen peroxide (R07950, EC 1.3.3.6). Catalysed by acyl-CoA oxidase: Acox1, Acox3.
6) (2E,6Z,9Z,12Z,15Z,18Z)-Tetracosahexaenoyl-CoA => (3R,6Z,9Z,12Z,15Z,18Z)-3-Hydroxytetracosapentaenoyl-CoA. (3R,6Z,9Z,12Z,15Z,18Z)-3-Hydroxytetracosapentaenoyl-CoA <=> (2E,6Z,9Z,12Z,15Z,18Z)-Tetracosahexaenoyl-CoA + H2O (R07951, EC 4.2.1.119). Catalysed by (3R)-3-hydroxyacyl-CoA dehydrogenase / 3a,7a,12a-trihydroxy-5b-cholest-24-enoyl-CoA hydratase / enoyl-CoA hydratase 2: Hsd17b4.
7) (3R,6Z,9Z,12Z,15Z,18Z)-3-Hydroxytetracosapentaenoyl-CoA => (6Z,9Z,12Z,15Z,18Z)-3-Oxotetracosapentaenoyl-CoA. (3R,6Z,9Z,12Z,15Z,18Z)-3-Hydroxytetracosapentaenoyl-CoA + NAD+ <=> (6Z,9Z,12Z,15Z,18Z)-3-Oxotetracosapentaenoyl-CoA + NADH + H+ (R07952, EC 1.1.1.-). Catalysed by (3R)-3-hydroxyacyl-CoA dehydrogenase / 3a,7a,12a-trihydroxy-5b-cholest-24-enoyl-CoA hydratase / enoyl-CoA hydratase 2: Hsd17b4.
8) (6Z,9Z,12Z,15Z,18Z)-3-Oxotetracosapentaenoyl-CoA => (4Z,7Z,10Z,13Z,16Z)-Docosapentaenoyl-CoA. (4Z,7Z,10Z,13Z,16Z)-Docosapentaenoyl-CoA + Acetyl-CoA <=> CoA + (6Z,9Z,12Z,15Z,18Z)-3-Oxotetracosapentaenoyl-CoA (R07953, EC 2.3.1.16, 2.3.1.176). Catalysed by acetyl-CoA acyltransferase 1: 127688409; sterol carrier protein 2: Scp2.

Reaction sequence 20
1) Glycine <=> 5-Aminolevulinate. Succinyl-CoA + Glycine <=> 5-Aminolevulinate + CoA + CO2 (R00830, EC 2.3.1.37). Catalysed by 5-aminolevulinate synthase: Alas2 (127675352), Alas1 (127688608).
2) 5-Aminolevulinate <=> Porphobilinogen. 2 5-Aminolevulinate <=> Porphobilinogen + 2 H2O (R00036, EC 4.2.1.24). Catalysed by porphobilinogen synthase: Alad (127680854).
3) Porphobilinogen <=> Hydroxymethylbilane. 4 Porphobilinogen + H2O <=> Hydroxymethylbilane + 4 Ammonia (R00084, EC 2.5.1.61). Catalysed by hydroxymethylbilane synthase: Hmbs (127689181).
4) Hydroxymethylbilane <=> Uroporphyrinogen III. Hydroxymethylbilane <=> Uroporphyrinogen III + H2O (R03165, EC 4.2.1.75). Catalysed by uroporphyrinogen-III synthase: Uros (127694840).
5) Uroporphyrinogen III <=> Coproporphyrinogen III. Uroporphyrinogen III <=> Coproporphyrinogen III + 4 CO2 (R03197, EC 4.1.1.37). Catalysed by uroporphyrinogen decarboxylase: Urod (127681138).
6) Coproporphyrinogen III <=> Protoporphyrinogen IX. Coproporphyrinogen III + Oxygen <=> Protoporphyrinogen IX + 2 CO2 + 2 H2O (R03220, EC 1.3.3.3). Catalysed by coproporphyrinogen III oxidase: Cpox (127665528).
7) Protoporphyrinogen IX <=> Protoporphyrin. Protoporphyrinogen IX + 3 Oxygen <=> Protoporphyrin + 3 Hydrogen peroxide (R03222, EC 1.3.3.4). Catalysed by protoporphyrinogen/coproporphyrinogen III oxidase: Ppox (127697006).
8) Protoporphyrin <=> Heme. Protoporphyrin + Fe2+ <=> Heme + 2 H+ (R00310, EC 4.98.1.1). Catalysed by protoporphyrin/coproporphyrin ferrochelatase: Fech (127698120).

Reaction sequence 21
1) (25S)-3alpha,7alpha,12alpha-Trihydroxy-5beta-cholestan-26-oyl-CoA <=> (24E)-3alpha,7alpha,12alpha-Trihydroxy-5beta-cholest-24-enoyl-CoA. (25S)-3alpha,7alpha,12alpha-Trihydroxy-5beta-cholestan-26-oyl-CoA + Acceptor <=> (24E)-3alpha,7alpha,12alpha-Trihydroxy-5beta-cholest-24-enoyl-CoA + Reduced acceptor (R08735, EC 1.17.99.3). Catalysed by 3alpha,7alpha,12alpha-trihydroxy-5beta-cholestanoyl-CoA 24-hydroxylase: Acox2 (127690667).
2) (24E)-3alpha,7alpha,12alpha-Trihydroxy-5beta-cholest-24-enoyl-CoA <=> (24R,25R)-3alpha,7alpha,12alpha,24-Tetrahydroxy-5beta-cholestanoyl-CoA. (24R,25R)-3alpha,7alpha,12alpha,24-Tetrahydroxy-5beta-cholestanoyl-CoA <=> (24E)-3alpha,7alpha,12alpha-Trihydroxy-5beta-cholest-24-enoyl-CoA + H2O (R04813, EC 4.2.1.107). Catalysed by (3R)-3-hydroxyacyl-CoA dehydrogenase / 3a,7a,12a-trihydroxy-5b-cholest-24-enoyl-CoA hydratase / enoyl-CoA hydratase 2: Hsd17b4.
3) (24R,25R)-3alpha,7alpha,12alpha,24-Tetrahydroxy-5beta-cholestanoyl-CoA <=> 3alpha,7alpha,12alpha-Trihydroxy-5beta-24-oxocholestanoyl-CoA. (24R,25R)-3alpha,7alpha,12alpha,24-Tetrahydroxy-5beta-cholestanoyl-CoA + NAD+ <=> 3alpha,7alpha,12alpha-Trihydroxy-5beta-24-oxocholestanoyl-CoA + NADH + H+ (R04812, EC 1.1.1.-). Catalysed by (3R)-3-hydroxyacyl-CoA dehydrogenase / 3a,7a,12a-trihydroxy-5b-cholest-24-enoyl-CoA hydratase / enoyl-CoA hydratase 2: Hsd17b4.
4) 3alpha,7alpha,12alpha-Trihydroxy-5beta-24-oxocholestanoyl-CoA <=> Choloyl-CoA. Propanoyl-CoA + Choloyl-CoA <=> CoA + 3alpha,7alpha,12alpha-Trihydroxy-5beta-24-oxocholestanoyl-CoA (R03719, EC 2.3.1.176). Catalysed by sterol carrier protein 2: Scp2.
5) New starting compound: (25S)-3alpha,7alpha-Dihydroxy-5beta-cholestanoyl-CoA <=> (24E)-3alpha,7alpha-Dihydroxy-5beta-cholest-24-enoyl-CoA. (25S)-3alpha,7alpha-Dihydroxy-5beta-cholestanoyl-CoA + Acceptor <=> (24E)-3alpha,7alpha-Dihydroxy-5beta-cholest-24-enoyl-CoA + Reduced acceptor (R08740, EC 1.17.99.3). Catalysed by 3alpha,7alpha,12alpha-trihydroxy-5beta-cholestanoyl-CoA 24-hydroxylase: Acox2.
6) (24E)-3alpha,7alpha-Dihydroxy-5beta-cholest-24-enoyl-CoA <=> (24R,25R)-3alpha,7alpha,24-Trihydroxy-5beta-cholestanoyl-CoA. (24E)-3alpha,7alpha-Dihydroxy-5beta-cholest-24-enoyl-CoA + H2O <=> (24R,25R)-3alpha,7alpha,24-Trihydroxy-5beta-cholestanoyl-CoA (R04809, EC 4.2.1.107). Catalysed by (3R)-3-hydroxyacyl-CoA dehydrogenase / 3a,7a,12a-trihydroxy-5b-cholest-24-enoyl-CoA hydratase / enoyl-CoA hydratase 2: Hsd17b4.
7) (24R,25R)-3alpha,7alpha,24-Trihydroxy-5beta-cholestanoyl-CoA <=> 3alpha,7alpha-Dihydroxy-5beta-24-oxocholestanoyl-CoA. (24R,25R)-3alpha,7alpha,24-Trihydroxy-5beta-cholestanoyl-CoA + NAD+ <=> 3alpha,7alpha-Dihydroxy-5beta-24-oxocholestanoyl-CoA + NADH + H+ (R04810, EC 1.1.1.-). Catalysed by (3R)-3-hydroxyacyl-CoA dehydrogenase / 3a,7a,12a-trihydroxy-5b-cholest-24-enoyl-CoA hydratase / enoyl-CoA hydratase 2: Hsd17b4.
8) 3alpha,7alpha-Dihydroxy-5beta-24-oxocholestanoyl-CoA <=> Chenodeoxycholoyl-CoA. Propanoyl-CoA + Chenodeoxycholoyl-CoA <=> CoA + 3alpha,7alpha-Dihydroxy-5beta-24-oxocholestanoyl-CoA (R04811, EC 2.3.1.176). Catalysed by sterol carrier protein 2: Scp2.

Reaction sequence 22
1) L-Tryptophan <=> L-Formylkynurenine. L-Tryptophan + Oxygen <=> L-Formylkynurenine (R00678, EC 1.13.11.11, 1.13.11.52). Catalysed by tryptophan 2,3-dioxygenase: Tdo2 (127683658); indoleamine 2,3-dioxygenase: Ido1 (127668598), Ido2 (127668979).
2) L-Formylkynurenine <=> L-Kynurenine. L-Formylkynurenine + H2O <=> Formate + L-Kynurenine (R01959, EC 3.5.1.9). Catalysed by arylformamidase: Afmid (127695397).
3) L-Kynurenine <=> 3-Hydroxy-L-kynurenine. L-Kynurenine + Oxygen + NADPH + H+ <=> 3-Hydroxy-L-kynurenine + NADP+ + H2O (R01960, EC 1.14.13.9). Catalysed by kynurenine 3-monooxygenase: Kmo (127697861).
4) 3-Hydroxy-L-kynurenine <=> 3-Hydroxyanthranilate. 3-Hydroxy-L-kynurenine + H2O <=> 3-Hydroxyanthranilate + L-Alanine (R02668, EC 3.7.1.3). Catalysed by kynureninase: Kynu (127685333).
5) 3-Hydroxyanthranilate <=> 2-Amino-3-carboxymuconate semialdehyde. 3-Hydroxyanthranilate + Oxygen <=> 2-Amino-3-carboxymuconate semialdehyde (R02665, EC 1.13.11.6). Catalysed by 3-hydroxyanthranilate 3,4-dioxygenase: Haao (127687656).
6) 2-Amino-3-carboxymuconate semialdehyde <=> Quinolinate. Quinolinate + H2O <=> 2-Amino-3-carboxymuconate semialdehyde (R04293). Non-enzymatic.
7) Quinolinate <=> Nicotinate D-ribonucleotide. Nicotinate D-ribonucleotide + Diphosphate + CO2 <=> Quinolinate + 5-Phospho-alpha-D-ribose 1-diphosphate (R03348, EC 2.4.2.19). Catalysed by nicotinate-nucleotide pyrophosphorylase (carboxylating): Qprt (127679115).
8) Nicotinate D-ribonucleotide <=> Deamino-NAD+. ATP + Nicotinate D-ribonucleotide <=> Diphosphate + Deamino-NAD+ (R03005, EC 2.7.7.1, 2.7.7.18). Catalysed by nicotinamide mononucleotide adenylyltransferase: Nmnat1 (127681679), Nmnat3 (127688687), Nmnat2 (127697801).
9) Deamino-NAD+ <=> NAD+. ATP + Deamino-NAD+ + L-Glutamine + H2O <=> AMP + Diphosphate + NAD+ + L-Glutamate (R00257, EC 6.3.5.1). Catalysed by NAD+ synthase (glutamine-hydrolysing): Nadsyn1 (127693589).

Reaction sequence 23
1) Pregnenolone <=> 17alpha-Hydroxypregnenolone. Pregnenolone + [Reduced NADPH---hemoprotein reductase] + Oxygen <=> 17alpha-Hydroxypregnenolone + [Oxidized NADPH---hemoprotein reductase] + H2O (R03783, EC 1.14.14.19). Catalysed by steroid 17alpha-monooxygenase / 17alpha-hydroxyprogesterone deacetylase: 127676349.
2) 17alpha-Hydroxypregnenolone <=> 17alpha-Hydroxyprogesterone. 17alpha-Hydroxypregnenolone + NAD+ <=> 17alpha-Hydroxyprogesterone + NADH + H+ (R03327, EC 1.1.1.145, 5.3.3.1). Catalysed by 3beta-hydroxy-Delta5-steroid dehydrogenase / steroid Delta-isomerase: 127682173.
3) 17alpha-Hydroxyprogesterone <=> 5alpha-Pregnan-17alpha-ol-3,20-dione. 5alpha-Pregnan-17alpha-ol-3,20-dione + NADP+ <=> 17alpha-Hydroxyprogesterone + NADPH + H+ (R13215, EC 1.3.1.22). Catalysed by 3-oxo-5-alpha-steroid 4-dehydrogenase 1: Srd5a1 (127666946).
4) 5alpha-Pregnan-17alpha-ol-3,20-dione <=> 5alpha-Pregnane-3alpha,17alpha-diol-20-one. 5alpha-Pregnan-17alpha-ol-3,20-dione + NADH + H+ <=> 5alpha-Pregnane-3alpha,17alpha-diol-20-one + NAD+ (R13216, EC 1.1.1.239). Catalysed by 17beta-estradiol 17-dehydrogenase / all-trans-retinol dehydrogenase (NAD+) / 3alpha(17beta)-hydroxysteroid dehydrogenase (NAD+): 127670943.
5) 5alpha-Pregnane-3alpha,17alpha-diol-20-one <=> Androsterone. 5alpha-Pregnane-3alpha,17alpha-diol-20-one + [Reduced NADPH---hemoprotein reductase] + Oxygen <=> Androsterone + Acetate + [Oxidized NADPH---hemoprotein reductase] + H2O (R13218, EC 1.14.14.32). Catalysed by steroid 17alpha-monooxygenase / 17alpha-hydroxyprogesterone deacetylase: 127676349.
6) Androsterone <=> Androstan-3alpha,17beta-diol. Androstan-3alpha,17beta-diol + NAD+ <=> Androsterone + NADH + H+ (R13039, EC 1.1.1.51, 1.1.1.-). Catalysed by aldo-keto reductase family 1 member C3: 127664685; hydroxysteroid 17beta dehydrogenase 11: Hsd17b11 (127696328). Alternatively: Androsterone + NADPH + H+ <=> Androstan-3alpha,17beta-diol + NADP+ (R13219, EC 1.1.1.51, 1.1.1.64). Catalysed by aldo-keto reductase family 1 member C3: 127664685; testosterone 17beta-dehydrogenase (NADP+): Hsd17b3 (127665080).
7) Androstan-3alpha,17beta-diol <=> Dihydrotestosterone. Androstan-3alpha,17beta-diol + NAD+ <=> Dihydrotestosterone + NADH + H+ (R04330, EC 1.1.1.239, 1.1.1.-). Catalysed by 17beta-estradiol 17-dehydrogenase / all-trans-retinol dehydrogenase (NAD+) / 3alpha(17beta)-hydroxysteroid dehydrogenase (NAD+): 127670943; 11-cis-retinol dehydrogenase / 3alpha-hydroxysteroid dehydrogenase: Rdh5 (127671202).

Reaction sequence 24 (genes listed for only part of it)
1) 4-Hydroxybenzoate + all-trans-Polyprenyl diphosphate <=> 4-Hydroxy-3-polyprenylbenzoate. all-trans-Polyprenyl diphosphate + 4-Hydroxybenzoate <=> 4-Hydroxy-3-polyprenylbenzoate + Diphosphate (R05000, EC 2.5.1.39). Catalysed by 4-hydroxybenzoate polyprenyltransferase: Coq2 (127696111).
2) 4-Hydroxy-3-polyprenylbenzoate <=> 3,4-Dihydroxy-5-polyprenylbenzoate. 4-Hydroxy-3-polyprenylbenzoate + 2 Reduced [2Fe-2S] ferredoxin + Oxygen + 2 H+ <=> 3,4-Dihydroxy-5-polyprenylbenzoate + 2 Oxidized [2Fe-2S] ferredoxin + H2O (R08770, EC 1.14.15.45). Catalysed by 4-hydroxy-3-polyprenylbenzoate 5-hydroxylase / 2-methoxy-6-polyprenylphenol 4-hydroxylase: Coq6 (127687127).
3) 3,4-Dihydroxy-5-polyprenylbenzoate <=> 3-Methoxy-4-hydroxy-5-polyprenylbenzoate. 3,4-Dihydroxy-5-polyprenylbenzoate + S-Adenosyl-L-methionine <=> 3-Methoxy-4-hydroxy-5-polyprenylbenzoate + S-Adenosyl-L-homocysteine (R08771, EC 2.1.1.114). Catalysed by polyprenyldihydroxybenzoate methyltransferase / 3-demethylubiquinol 3-O-methyltransferase: Coq3 (127680593).
4) 3-Methoxy-4-hydroxy-5-polyprenylbenzoate <=> 2-Polyprenyl-6-methoxyphenol. 3-Methoxy-4-hydroxy-5-polyprenylbenzoate <=> 2-Polyprenyl-6-methoxyphenol + CO2 (R08772, EC 4.1.1.130). Catalysed by 4-hydroxy-3-methoxy-5-polyprenylbenzoate decarboxylase: Coq4 (127685152).
5) 2-Polyprenyl-6-methoxyphenol <=> 2-Methoxy-6-all-trans-polyprenyl-1,4-benzoquinol. 2-Polyprenyl-6-methoxyphenol + 2 Reduced [2Fe-2S] ferredoxin + Oxygen + 2 H+ <=> 2-Methoxy-6-all-trans-polyprenyl-1,4-benzoquinol + 2 Oxidized [2Fe-2S] ferredoxin + H2O (R13426, EC 1.14.15.46). Catalysed by 4-hydroxy-3-polyprenylbenzoate 5-hydroxylase / 2-methoxy-6-polyprenylphenol 4-hydroxylase: Coq6.
6) 2-Methoxy-6-all-trans-polyprenyl-1,4-benzoquinol <=> 5-Methoxy-2-methyl-3-(all-trans-polyprenyl)benzene-1,4-diol. S-Adenosyl-L-methionine + 2-Methoxy-6-all-trans-polyprenyl-1,4-benzoquinol <=> S-Adenosyl-L-homocysteine + 5-Methoxy-2-methyl-3-(all-trans-polyprenyl)benzene-1,4-diol (R09737, EC 2.1.1.201). Catalysed by 2-methoxy-6-polyprenyl-1,4-benzoquinol methylase: Coq5 (127673039).
7) 5-Methoxy-2-methyl-3-(all-trans-polyprenyl)benzene-1,4-diol => 2-Polyprenyl-3-methyl-6-methoxy-1,4-benzoquinone. Reaction R13456. No gene is listed for this step.
8) 2-Polyprenyl-3-methyl-6-methoxy-1,4-benzoquinone <=> 2-Polyprenyl-3-methyl-5-hydroxy-6-methoxy-1,4-benzoquinone. 2-Polyprenyl-3-methyl-6-methoxy-1,4-benzoquinone + NADH + Oxygen <=> 2-Polyprenyl-3-methyl-5-hydroxy-6-methoxy-1,4-benzoquinone + NAD+ + H2O (R13408, EC 1.14.13.253). Catalysed by 3-demethoxyubiquinone 3-hydroxylase (NADH): Coq7 (127697386).
9) 2-Polyprenyl-3-methyl-5-hydroxy-6-methoxy-1,4-benzoquinone <=> Ubiquinone. 2-Polyprenyl-3-methyl-5-hydroxy-6-methoxy-1,4-benzoquinone + S-Adenosyl-L-methionine <=> Ubiquinone + S-Adenosyl-L-homocysteine (R08781, EC 2.1.1.64). Catalysed by polyprenyldihydroxybenzoate methyltransferase / 3-demethylubiquinol 3-O-methyltransferase: Coq3.

Reaction sequence 25
1) D-Glucose 1-phosphate <=> UDP-glucose. UTP + D-Glucose 1-phosphate <=> Diphosphate + UDP-glucose (R00289, EC 2.7.7.9). Catalysed by UTP--glucose-1-phosphate uridylyltransferase: Ugp2 (127696645).
2) UDP-glucose <=> UDP-glucuronate. Reaction R00286 (Ugdh), as in step 1 of reaction sequence 17.
3) UDP-glucuronate <=> beta-D-Glucuronoside. Reaction R01383 (127692726, 127692817, 127695999, 127696036, 127696099, 127696248, 127696524), as in step 2 of reaction sequence 17.
4) beta-D-Glucuronoside <=> D-Glucuronate. Reaction R01478 (Gusb, Kl), as in step 3 of reaction sequence 17.
5) D-Glucuronate <=> L-Gulonate. Reaction R01481 (Akr1a1), as in step 4 of reaction sequence 17.
6) L-Gulonate <=> L-Gulono-1,4-lactone. L-Gulono-1,4-lactone + H2O <=> L-Gulonate (R02933, EC 3.1.1.17). Catalysed by gluconolactonase: Rgn (127675106).
7) L-Gulono-1,4-lactone => Ascorbate. L-Gulono-1,4-lactone + Oxygen <=> L-xylo-Hexulonolactone + Hydrogen peroxide (R03184, EC 1.1.3.8). Catalysed by L-gulonolactone oxidase: 127690691. Then: Ascorbate <=> L-xylo-Hexulonolactone (R00647). Non-enzymatic. Alternatively: L-Gulono-1,4-lactone + Oxygen <=> Ascorbate + Hydrogen peroxide (R10053, EC 1.1.3.8). Catalysed by L-gulonolactone oxidase: 127690691.

Reaction sequence 26
1) L-Tryptophan <=> L-Formylkynurenine. Reaction R00678 (Tdo2, Ido1, Ido2), as in step 1 of reaction sequence 22.
2) L-Formylkynurenine <=> L-Kynurenine. Reaction R01959 (Afmid), as in step 2 of reaction sequence 22.
3) L-Kynurenine <=> 3-Hydroxy-L-kynurenine. Reaction R01960 (Kmo), as in step 3 of reaction sequence 22.
4) 3-Hydroxy-L-kynurenine <=> 3-Hydroxyanthranilate. Reaction R02668 (Kynu), as in step 4 of reaction sequence 22.
5) 3-Hydroxyanthranilate <=> 2-Amino-3-carboxymuconate semialdehyde. Reaction R02665 (Haao), as in step 5 of reaction sequence 22.
6) 2-Amino-3-carboxymuconate semialdehyde <=> 2-Aminomuconate semialdehyde. 2-Amino-3-carboxymuconate semialdehyde <=> 2-Aminomuconate semialdehyde + CO2 (R04323, EC 4.1.1.45). Catalysed by aminocarboxymuconate-semialdehyde decarboxylase: Acmsd (127697404).
7) 2-Aminomuconate semialdehyde <=> 2-Aminomuconate. 2-Aminomuconate semialdehyde + NAD+ + H2O <=> 2-Aminomuconate + H+ + NADH (R03889, EC 1.2.1.32). Catalysed by aminomuconate-semialdehyde dehydrogenase: Aldh8a1 (127673675).

Reaction sequence 27
1) Acetyl-CoA <=> Acetoacetyl-CoA. Reaction R00238 (Acat2, Acat1, Acaa2, Hadhb, 127688409), as in step 28 of reaction sequence 2.
2) Acetoacetyl-CoA + Acetyl-CoA <=> (S)-3-Hydroxy-3-methylglutaryl-CoA. (S)-3-Hydroxy-3-methylglutaryl-CoA + CoA <=> Acetyl-CoA + H2O + Acetoacetyl-CoA (R01978, EC 2.3.3.10). Catalysed by hydroxymethylglutaryl-CoA synthase: Hmgcs1 (127666789), Hmgcs2 (127682911).
3) (S)-3-Hydroxy-3-methylglutaryl-CoA <=> (R)-Mevalonate. (R)-Mevalonate + CoA + 2 NADP+ <=> (S)-3-Hydroxy-3-methylglutaryl-CoA + 2 NADPH + 2 H+ (R02082, EC 1.1.1.34). Catalysed by hydroxymethylglutaryl-CoA reductase (NADPH): Hmgcr (127666739).
4) (R)-Mevalonate <=> (R)-5-Phosphomevalonate. ATP + (R)-Mevalonate <=> ADP + (R)-5-Phosphomevalonate (R02245, EC 2.7.1.36). Catalysed by mevalonate kinase: Mvk (127672830).
5) (R)-5-Phosphomevalonate <=> (R)-5-Diphosphomevalonate. ATP + (R)-5-Phosphomevalonate <=> ADP + (R)-5-Diphosphomevalonate (R03245, EC 2.7.4.2). Catalysed by phosphomevalonate kinase: Pmvk (127683094).
6) (R)-5-Diphosphomevalonate <=> Isopentenyl diphosphate. ATP + (R)-5-Diphosphomevalonate <=> ADP + Orthophosphate + Isopentenyl diphosphate + CO2 (R01121, EC 4.1.1.33). Catalysed by diphosphomevalonate decarboxylase: Mvd (127671486).
7) Isopentenyl diphosphate <=> Dimethylallyl diphosphate (R01123, EC 5.3.3.2). Catalysed by isopentenyl-diphosphate Delta-isomerase: 127664775.

Reaction sequence 28
1) Cholesterol <=> 20alpha-Hydroxycholesterol. Cholesterol + Oxygen + 2 H+ + 2 Reduced adrenal ferredoxin <=> 20alpha-Hydroxycholesterol + H2O + 2 Oxidized adrenal ferredoxin (R01454, EC 1.14.15.6). Catalysed by cholesterol monooxygenase (side-chain-cleaving): 127688988.
2) 20alpha-Hydroxycholesterol <=> 20alpha,22beta-Dihydroxycholesterol. 20alpha-Hydroxycholesterol + Oxygen + 2 Reduced adrenal ferredoxin + 2 H+ <=> 20alpha,22beta-Dihydroxycholesterol + H2O + 2 Oxidized adrenal ferredoxin (R04854, EC 1.14.15.6). Catalysed by cholesterol monooxygenase (side-chain-cleaving): 127688988.
3) From the substrate of step 1: Cholesterol <=> 22(R)-Hydroxycholesterol. Cholesterol + Oxygen + 2 Reduced adrenal ferredoxin + 2 H+ <=> 22(R)-Hydroxycholesterol + H2O + 2 Oxidized adrenal ferredoxin (R02723, EC 1.14.15.6). Catalysed by cholesterol monooxygenase (side-chain-cleaving): 127688988.
4) 22(R)-Hydroxycholesterol <=> 20alpha,22beta-Dihydroxycholesterol. 22(R)-Hydroxycholesterol + Oxygen + 2 Reduced adrenal ferredoxin + 2 H+ <=> 20alpha,22beta-Dihydroxycholesterol + H2O + 2 Oxidized adrenal ferredoxin (R04855, EC 1.14.15.6). Catalysed by cholesterol monooxygenase (side-chain-cleaving): 127688988.
5) 20alpha,22beta-Dihydroxycholesterol <=> Pregnenolone. 20alpha,22beta-Dihydroxycholesterol + Oxygen + 2 Reduced adrenal ferredoxin + 2 H+ <=> 4-Methylpentanal + Pregnenolone + 2 H2O + 2 Oxidized adrenal ferredoxin (R03933, EC 1.14.15.6). Catalysed by cholesterol monooxygenase (side-chain-cleaving): 127688988.
6) Pregnenolone <=> Progesterone. Pregnenolone + NAD+ <=> Progesterone + NADH + H+ (R02216, EC 1.1.1.145, 5.3.3.1). Catalysed by 3beta-hydroxy-Delta5-steroid dehydrogenase / steroid Delta-isomerase: 127682173.

Reaction sequence 29
1) Pregnenolone <=> 17alpha-Hydroxypregnenolone. Reaction R03783 (127676349), as in step 1 of reaction sequence 23.
2) 17alpha-Hydroxypregnenolone <=> Dehydroepiandrosterone. 17alpha-Hydroxypregnenolone + [Reduced NADPH---hemoprotein reductase] + Oxygen <=> Dehydroepiandrosterone + Acetate + [Oxidized NADPH---hemoprotein reductase] + H2O (R08517, EC 1.14.14.32). Catalysed by steroid 17alpha-monooxygenase / 17alpha-hydroxyprogesterone deacetylase: 127676349.
3) Dehydroepiandrosterone <=> Androstenedione. Dehydroepiandrosterone + NAD+ <=> Androstenedione + NADH + H+ (R01837, EC 1.1.1.145, 5.3.3.1). Catalysed by 3beta-hydroxy-Delta5-steroid dehydrogenase / steroid Delta-isomerase: 127682173.
4) Androstenedione <=> 19-Hydroxyandrost-4-ene-3,17-dione. Androstenedione + [Reduced NADPH---hemoprotein reductase] + Oxygen <=> 19-Hydroxyandrost-4-ene-3,17-dione + [Oxidized NADPH---hemoprotein reductase] + H2O (R01840, EC 1.14.14.14). Catalysed by aromatase: 127689937.
5) 19-Hydroxyandrost-4-ene-3,17-dione <=> 19-Oxoandrost-4-ene-3,17-dione. 19-Hydroxyandrost-4-ene-3,17-dione + [Reduced NADPH---hemoprotein reductase] + Oxygen <=> 19-Oxoandrost-4-ene-3,17-dione + [Oxidized NADPH---hemoprotein reductase] + 2 H2O (R04759, EC 1.14.14.14). Catalysed by aromatase: 127689937.
6) 19-Oxoandrost-4-ene-3,17-dione <=> Estrone. 19-Oxoandrost-4-ene-3,17-dione + Oxygen + [Reduced NADPH---hemoprotein reductase] <=> Estrone + Formate + [Oxidized NADPH---hemoprotein reductase] + H2O (R02351, EC 1.14.14.14). Catalysed by aromatase: 127689937.

Reaction sequence 30
1) Uracil <=> 5,6-Dihydrouracil. 5,6-Dihydrouracil + NADP+ <=> Uracil + NADPH + H+ (R00978, EC 1.3.1.2). Catalysed by dihydropyrimidine dehydrogenase (NADP+): Dpyd (127682746).
2) 5,6-Dihydrouracil <=> 3-Ureidopropionate. 5,6-Dihydrouracil + H2O <=> 3-Ureidopropionate (R02269, EC 3.5.2.2). Catalysed by dihydropyrimidinase: Dpys (127667727).
3) 3-Ureidopropionate <=> beta-Alanine. 3-Ureidopropionate + H2O <=> beta-Alanine + CO2 + Ammonia (R00905, EC 3.5.1.6). Catalysed by beta-ureidopropionase: Upb1 (127670129), 127689805.
4) New starting compound: Thymine <=> (R)-5,6-Dihydrothymine. (R)-5,6-Dihydrothymine + NADP+ <=> Thymine + NADPH + H+ (R01415, EC 1.3.1.2). Catalysed by dihydropyrimidine dehydrogenase (NADP+): Dpyd.
5) (R)-5,6-Dihydrothymine <=> (R)-3-Ureidoisobutyrate. (R)-5,6-Dihydrothymine + H2O <=> (R)-3-Ureidoisobutyrate (R03055, EC 3.5.2.2). Catalysed by dihydropyrimidinase: Dpys.
6) (R)-3-Ureidoisobutyrate <=> (R)-3-Amino-2-methylpropanoate. (R)-3-Ureidoisobutyrate + H2O <=> (R)-3-Amino-2-methylpropanoate + CO2 + Ammonia (R04666, EC 3.5.1.6). Catalysed by beta-ureidopropionase: Upb1, 127689805.

Reaction sequence 31
1) [Protein]-L-serine + UDP-N-acetyl-D-galactosamine <=> Tn antigen. UDP-N-acetyl-D-galactosamine + [Protein]-L-serine <=> UDP + Tn antigen (R05907, EC 2.4.1.41). Catalysed by polypeptide N-acetylgalactosaminyltransferase: Galnt6 (127667665), Galntl6 (127668753), Galnt7 (127668943), Galnt4 (127671352), Galnt2 (127672086), Galnt9 (127672834), Galnt17 (127673013), 127677226, Galnt11 (127678199), Galnt12 (127680779), Galnt5 (127684171), Galnt13 (127685372), Galnt3 (127685413), Galnt16 (127687186), Galnt14 (127687558), Galnt15 (127690590), Galnt10 (127695619), Galnt18 (127697834), Galnt1 (127698151).
2) Tn antigen <=> Thomsen-Friedenreich antigen. UDP-D-galactose + Tn antigen <=> UDP + Thomsen-Friedenreich antigen (R05908, EC 2.4.1.122). Catalysed by glycoprotein-N-acetylgalactosamine 3-beta-galactosyltransferase: C1galt1 (127678350); C1GALT1-specific chaperone 1: C1galt1c1 (127675678), 127696674.
3) Thomsen-Friedenreich antigen <=> (Gal)1 (GalNAc)1 (GlcNAc)1 (Ser/Thr)1. UDP-N-acetyl-D-glucosamine + Thomsen-Friedenreich antigen <=> UDP + G00025 (R05912, EC 2.4.1.102). Catalysed by beta-1,3-galactosyl-O-glycosyl-glycoprotein beta-1,6-N-acetylglucosaminyltransferase: Gcnt1 (127689223); N-acetylglucosaminyltransferase 3, mucin type: Gcnt3 (127688858); beta-1,6-N-acetylglucosaminyltransferase 4: Gcnt4 (127666972).
4) From the product of step 1: Tn antigen <=> (GalNAc)1 (GlcNAc)1 (Ser/Thr)1. UDP-N-acetyl-D-glucosamine + Tn antigen <=> UDP + G00028 (R05909, EC 2.4.1.147). Catalysed by acetylgalactosaminyl-O-glycosyl-glycoprotein beta-1,3-N-acetylglucosaminyltransferase: B3gnt6 (127681346).
5) (GalNAc)1 (GlcNAc)1 (Ser/Thr)1 <=> (GalNAc)1 (GlcNAc)2 (Ser/Thr)1. UDP-N-acetyl-D-glucosamine + G00028 <=> UDP + G00029 (R05915, EC 2.4.1.148). Catalysed by N-acetylglucosaminyltransferase 3, mucin type: Gcnt3.
6) From the product of step 1: Tn antigen <=> (GalNAc)1 (GlcNAc)1 (Ser/Thr)1. UDP-N-acetyl-D-glucosamine + Tn antigen <=> UDP + G00031 (R05910, EC 2.4.1.102). Catalysed by beta-1,3-galactosyl-O-glycosyl-glycoprotein beta-1,6-N-acetylglucosaminyltransferase: Gcnt1.

Reaction sequence 32
1) L-Tyrosine <=> 3-(4-Hydroxyphenyl)pyruvate. L-Tyrosine + 2-Oxoglutarate <=> 3-(4-Hydroxyphenyl)pyruvate + L-Glutamate (R00734, EC 2.6.1.1, 2.6.1.5). Catalysed by tyrosine aminotransferase: Tat; aspartate aminotransferase, cytoplasmic: Got1l1 (127668704), Got1 (127687162); aspartate aminotransferase, mitochondrial: Got2 (127671748). Alternatively: L-Tyrosine + H2O + Oxygen <=> 3-(4-Hydroxyphenyl)pyruvate + Ammonia + Hydrogen peroxide (R00729, EC 1.4.3.2). Catalysed by L-amino-acid oxidase: Il4i1 (127669744), 127693934.
2) 3-(4-Hydroxyphenyl)pyruvate <=> Homogentisate. 3-(4-Hydroxyphenyl)pyruvate + Oxygen <=> Homogentisate + CO2 (R02521, EC 1.13.11.27). Catalysed by 4-hydroxyphenylpyruvate dioxygenase: Hpd (127672717).
3) Homogentisate <=> 4-Maleylacetoacetate. Homogentisate + Oxygen <=> 4-Maleylacetoacetate (R02519, EC 1.13.11.5). Catalysed by homogentisate 1,2-dioxygenase: Hgd (127665809).
4) 4-Maleylacetoacetate <=> 4-Fumarylacetoacetate (R03181, EC 5.2.1.2). Catalysed by maleylacetoacetate isomerase: Gstz1 (127687074).
5) 4-Fumarylacetoacetate <=> Acetoacetate + Fumarate. Acetoacetate + Fumarate <=> 4-Fumarylacetoacetate + H2O (R01364, EC 3.7.1.2). Catalysed by fumarylacetoacetase: Fah (127666489).

Reaction sequence 33
1) GTP <=> Formamidopyrimidine nucleoside triphosphate. GTP + H2O <=> Formamidopyrimidine nucleoside triphosphate (R00428, EC 3.5.4.16). Catalysed by GTP cyclohydrolase IA: Gch1 (127691683).
2) Formamidopyrimidine nucleoside triphosphate <=> 2,5-Diaminopyrimidine nucleoside triphosphate. Formamidopyrimidine nucleoside triphosphate + H2O <=> 2,5-Diaminopyrimidine nucleoside triphosphate + Formate (R05046, EC 3.5.4.16). Catalysed by GTP cyclohydrolase IA: Gch1.
3) 2,5-Diaminopyrimidine nucleoside triphosphate <=> 2,5-Diamino-6-(5'-triphosphoryl-3',4'-trihydroxy-2'-oxopentyl)-amino-4-oxopyrimidine (R05048, EC 3.5.4.16). Catalysed by GTP cyclohydrolase IA: Gch1.
4) 2,5-Diamino-6-(5'-triphosphoryl-3',4'-trihydroxy-2'-oxopentyl)-amino-4-oxopyrimidine <=> 7,8-Dihydroneopterin 3'-triphosphate. 7,8-Dihydroneopterin 3'-triphosphate + H2O <=> 2,5-Diamino-6-(5'-triphosphoryl-3',4'-trihydroxy-2'-oxopentyl)-amino-4-oxopyrimidine (R04639, EC 3.5.4.16). Catalysed by GTP cyclohydrolase IA: Gch1.
5) 7,8-Dihydroneopterin 3'-triphosphate <=> 6-Pyruvoyltetrahydropterin. 7,8-Dihydroneopterin 3'-triphosphate <=> 6-Pyruvoyltetrahydropterin + Triphosphate (R04286, EC 4.2.3.12). Catalysed by 6-pyruvoyltetrahydropterin/6-carboxytetrahydropterin synthase: Pts (127689102).
6) 6-Pyruvoyltetrahydropterin <=> Tetrahydrobiopterin. Tetrahydrobiopterin + 2 NADP+ <=> 6-Pyruvoyltetrahydropterin + 2 NADPH + 2 H+ (R08208, EC 1.1.1.153). Catalysed by sepiapterin reductase: 127678858.

Reaction sequence 34
1) UDP <=> dUDP. Reaction R02018 (Rrm1, Rrm2b, Rrm2), as in step 7 of reaction sequence 16.
2) dUDP <=> dUTP. Reaction R02331 (Nme6, Nme3, 127693970, Nme1, Nme4, Nme7, Ak9), as in step 8 of reaction sequence 16.
3) dUTP <=> dUMP. dUTP + H2O <=> dUMP + Diphosphate (R02100, EC 3.6.1.23). Catalysed by dUTP diphosphatase: Dut (127685839).
4) dUMP <=> dTMP. dUMP + 5,10-Methylenetetrahydrofolate <=> Dihydrofolate + dTMP (R02101, EC 2.1.1.45). Catalysed by thymidylate synthase: Tyms (127693035).
5) dTMP <=> dTDP. ATP + dTMP <=> ADP + dTDP (R02094, EC 2.7.4.9). Catalysed by dTMP kinase: Dtymk (127692279).
6) dTDP <=> dTTP. ATP + dTDP <=> ADP + dTTP (R02093, EC 2.7.4.6). Catalysed by nucleoside-diphosphate kinase: Nme6, Nme3, 127693970, Nme1, Nme4, Nme7; adenylate/nucleoside-diphosphate kinase: Ak9.

Name of this pathway: Metabolic pathways - Apodemus sylvaticus (European woodmouse)
KEGG pathway asyl01100
